Metabolite Repair in an organism or community that the file does not name
Subsystem of SRR9206510.asm1 (Gibbons-Lab/2021_microbiome_course_data), a genome-scale metabolic model of an organism or community that the file does not name. It holds 8 reactions and 2 genes.
The model file names no subsystems; reactions are grouped by the subsystem or pathway that their identifiers have in BiGG, VMH, KEGG or MetaCyc, so a group may be only a fragment of its pathway.

- H2O + NADH → (R)-NADHX in the cytosol. NADH hydratase, encoded by k141_155_96 (can also be spontaneous).
- Adenosine 5'-(3-{5-[(2S)-5-carbamoyl-2-hydroxy-3,4-dihydropyridin-1-yl]-5-deoxy-?-D-ribofuranosyl} dihydrogen diphosphate) ⇌ (R)-NADHX in the cytosol. NADHX epimerase, encoded by k141_169_1.
- H2O + NADH → Adenosine 5'-(3-{5-[(2S)-5-carbamoyl-2-hydroxy-3,4-dihydropyridin-1-yl]-5-deoxy-?-D-ribofuranosyl} dihydrogen diphosphate) in the cytosol. NADH hydratase, encoded by k141_155_96 (can also be spontaneous).
- ADP + Adenosine 5'-(3-{5-[(2S)-5-carbamoyl-2-hydroxy-3,4-dihydropyridin-1-yl]-5-deoxy-?-D-ribofuranosyl} dihydrogen diphosphate) → AMP + H+ + NADH + Phosphate in the cytosol. NADHX dehydratase, encoded by k141_169_1.
- H2O + NADPH → (R)-NADPHX in the cytosol. NADPH hydratase, encoded by k141_155_96 (can also be spontaneous).
- (R)-NADPHX ⇌ (S)-NADPHX in the cytosol. NADPHX epimerase, encoded by k141_169_1.
- ADP + (S)-NADPHX → AMP + H+ + NADPH + Phosphate in the cytosol. NADPHX dehydratase, encoded by k141_169_1.
- H2O + NADPH → (S)-NADPHX in the cytosol. NADPH hydratase, encoded by k141_155_96 (can also be spontaneous).

Genes: k141_155_96, k141_169_1